Plant polysaccharide degradation in Escherichia coli MS 182 1
Subsystem of AGORA2 Escherichia coli MS 182 1, a genome-scale metabolic model of Escherichia coli MS 182 1, version 2.01. It holds 6 reactions and 8 genes.

reaction | equation | compartment | EC | gene rule | PMID
UDP-apiose:apigenin 7-O-beta-D-glucoside 2-O-beta-D-apiofuranosyltransferase | Apigenin 7-O-beta-D-glucoside + UDP-apiose <-> Apigenin 7-O-[beta-D-apiosyl-(1->2)-beta-D-glucoside] + H+ + UDP | cytosol | - | HMPREF9548_RS13480 | -
ATP:L-arabinose 1-phosphotransferase | L-arabinose + ATP <-> ADP + beta-L-Arabinose 1-phosphate | cytosol | - | HMPREF9548_RS18340 or WP_000144052.1 | -
a-galactosidase (melibiose) | H2O + Melibiose -> D-Galactose + D-glucose | cytosol | 3.2.1.22 | HMPREF9548_RS12345 | -
a-galactosidase (stachyose) | H2O + Stachyose <-> D-Galactose + Raffinose | cytosol | 3.2.1.22 | HMPREF9548_RS12345 | -
Raffinose galactohydrolase | H2O + Raffinose -> D-Galactose + Sucrose | cytosol | 3.2.1.22 | HMPREF9548_RS12345 | -
sucrose hydrolyzing enzyme | H2O + Sucrose -> D-Fructose + D-glucose | cytosol | 3.2.1.26 | HMPREF9548_RS10100 or HMPREF9548_RS05375 or WP_000281525.1 or WP_000648992.1 | -